One subsystem of SRR9274953.asm1 (Gibbons-Lab/2021_microbiome_course_data), a genome-scale metabolic model of an organism or community that the file does not name: 16 reactions and 9 genes.
The model file names no subsystems; reactions are grouped by the subsystem or pathway that their identifiers have in BiGG, VMH, KEGG or MetaCyc, so a group may be only a fragment of its pathway.

1. Alcohol dehydrogenase (butanol) NADP depnedent, EC 1.1.1.-, 1.1.1.1, 1.1.1.188, 1.1.1.2, 1.1.1.21
   Butanol + Nicotinamide adenine dinucleotide phosphate → Butanal + H+ + Nicotinamide adenine dinucleotide phosphate - reduced  (cytosol)
   Genes: k141_935_39

2. Butanol synthase, EC 1.1.1.-
   Butanal + H+ + Nicotinamide adenine dinucleotide - reduced ⇌ 1-Butanol + Nicotinamide adenine dinucleotide  (cytosol)
   Genes: k141_935_39

3. Butanol synthase (NADPH), EC 1.1.1.-, 1.1.1.1, 1.1.1.188, 1.1.1.2, 1.1.1.21
   Butanal + H+ + Nicotinamide adenine dinucleotide phosphate - reduced → 1-Butanol + Nicotinamide adenine dinucleotide phosphate  (cytosol)
   Genes: k141_298_44 or k141_935_39

4. 3-HYDROXYBUTYRATE-DEHYDROGENASE-RXN, EC 1.1.1.30
   (R)-3-Hydroxybutanoate + Nicotinamide adenine dinucleotide ⇌ Acetoacetate + H+ + Nicotinamide adenine dinucleotide - reduced  (cytosol)
   Genes: k141_986_31

5. BNOCA
   Butanoyl-CoA + H+ + Nicotinamide adenine dinucleotide phosphate - reduced → Butanal + Coenzyme A + Nicotinamide adenine dinucleotide phosphate  (cytosol)
   Genes: k141_935_39

6. Butyryl-coA reductase (NADH), EC 1.2.1.10, 1.2.1.57, 1.2.1.87
   Butanoyl-CoA + H+ + Nicotinamide adenine dinucleotide - reduced → Butanal + Coenzyme A + Nicotinamide adenine dinucleotide  (cytosol)
   Genes: k141_935_39

7. Butyrate kinase, EC 2.7.2.7
   ATP + Butyrate (n-C4:0) ⇌ ADP + Butanoyl phosphate  (cytosol)

8. Phosphate butyryltransferase, EC 2.3.1.19
   Butanoyl-CoA + Phosphate ⇌ Butanoyl phosphate + Coenzyme A  (cytosol)
   Genes: k141_1104_7

9. 3-Hydroxybutanoyl-CoA:NADP+ oxidoreductase, EC 1.1.1.157, 1.1.1.35
   Acetoacetyl-CoA + H+ + Nicotinamide adenine dinucleotide phosphate - reduced ⇌ (S)-3-Hydroxybutanoyl-CoA + Nicotinamide adenine dinucleotide phosphate  (cytosol)
   Genes: k141_600_69

10. HCO3 equilibration reaction, EC 4.2.1.1
   CO2 + H2O ⇌ H+ + Bicarbonate  (cytosol)
   Genes: k141_1125_49 (can also be spontaneous)

11. HMGL_2
   Hydroxymethylglutaryl CoA → Acetoacetate + Acetyl-CoA  (cytosol)
   Genes: k141_600_69

12. AAAN
   Acetaldehyde + Acetyl-CoA + H+ + Nicotinamide adenine dinucleotide - reduced ⇌ S-acetoin + Coenzyme A + Nicotinamide adenine dinucleotide  (cytosol)
   Genes: k141_473_99

13. Acetoin dehydrogenase, EC 1.1.1.303
   R Acetoin + Nicotinamide adenine dinucleotide → Diacetyl + H+ + Nicotinamide adenine dinucleotide - reduced  (cytosol)
   Genes: k141_822_51

14. ACTD_1
   Diacetyl + Nicotinamide adenine dinucleotide - reduced + H+ → R Acetoin + Nicotinamide adenine dinucleotide  (cytosol)
   Genes: k141_609_15

15. Acetoin dehydrogenase
   R Acetoin + Nicotinamide adenine dinucleotide phosphate → Diacetyl + H+ + Nicotinamide adenine dinucleotide phosphate - reduced  (cytosol)
   Genes: k141_822_51

16. SAOR
   Diacetyl + Nicotinamide adenine dinucleotide - reduced + H+ → S-acetoin + Nicotinamide adenine dinucleotide  (cytosol)
   Genes: k141_609_15

Genes: k141_473_99, k141_822_51, k141_609_15, k141_935_39, k141_986_31, k141_298_44, k141_600_69, k141_1125_49, k141_1104_7

Subsystem: Butanoate metabolism